Cardiolipin Biosynthesis CL(16:0/22:6(4Z,7Z,10Z,13Z,16Z,19Z)/18:2(9Z,12Z)/22:5(4Z,7Z,10Z,13Z,16Z)) (SMP0208195)

Organism: Homo sapiens
Category: Metabolite Pathway / Metabolic

Reactions among these elements
1. Dihydroxyacetone phosphate + NADH => Glycerol 3-phosphate + NAD; catalyst: Glycerol-3-phosphate dehydrogenase [NAD(+)], cytoplasmic (GPD1)
2. LysoPA(16:0/0:0) + Docosahexaenoyl-CoA => PA(16:0/22:6(4Z,7Z,10Z,13Z,16Z,19Z)) + Coenzyme A; catalyst: 1-Acyl-sn-glycerol-3-phosphate acyltransferase epsilon (AGPAT5)
3. Cytidine triphosphate + PA(16:0/22:6(4Z,7Z,10Z,13Z,16Z,19Z)) => Pyrophosphate + CDP-DG(16:0/22:6(4Z,7Z,10Z,13Z,16Z,19Z)); catalyst: Phosphatidate cytidylyltransferase 2 (CDS2)
4. CDP-DG(16:0/22:6(4Z,7Z,10Z,13Z,16Z,19Z)) + Glycerol 3-phosphate => PGP(16:0/22:6(4Z,7Z,10Z,13Z,16Z,19Z)) + Cytidine monophosphate; catalyst: CDP-diacylglycerol--glycerol-3-phosphate 3-phosphatidyltransferase, mitochondrial (PGS1)

Proteins
Glycerol-3-phosphate dehydrogenase [NAD(+)], cytoplasmic (GPD1, P21695); 1-Acyl-sn-glycerol-3-phosphate acyltransferase epsilon (AGPAT5, Q9NUQ2); Phosphatidate cytidylyltransferase 2 (CDS2, O95674); CDP-diacylglycerol--glycerol-3-phosphate 3-phosphatidyltransferase, mitochondrial (PGS1, Q32NB8); Phosphatidylglycerophosphatase and protein-tyrosine phosphatase 1 (PTPMT1, Q8WUK0); Cardiolipin synthase (CRLS1, Q9UJA2); Glycerol-3-phosphate acyltransferase

Genes in the diagram
GPAM

Metabolites
CDP-DG(16:0/22:6(4Z,7Z,10Z,13Z,16Z,19Z)); CDP-DG(18:2(9Z,12Z)/22:5(4Z,7Z,10Z,13Z,16Z)); Coenzyme A; Cytidine monophosphate; Cytidine triphosphate; Dihydroxyacetone phosphate; Docosahexaenoyl-CoA; Glycerol 3-phosphate; Hydrogen Ion; LysoPA(16:0/0:0); NAD; NADH; PA(16:0/22:6(4Z,7Z,10Z,13Z,16Z,19Z)); PG(16:0/16:0); PGP(16:0/22:6(4Z,7Z,10Z,13Z,16Z,19Z)); Phosphate; Pyrophosphate; Water

Description
Cardiolipin (CL) is an important component of the inner mitochondrial membrane where it constitutes about 20% of the total lipid composition. It is essential for the optimal function of numerous enzymes that are involved in mitochondrial energy metabolism (Wikipedia). Cardiolipin biosynthesis occurs mainly in the mitochondria, but there also exists an alternative synthesis route for CDP-diacylglycerol that takes place in the endoplasmic reticulum. This second route may supplement this pathway. All membrane-localized enzymes are coloured dark green in the image. First, dihydroxyacetone phosphate (or glycerone phosphate) from glycolysis is used by the cytosolic enzyme glycerol-3-phosphate dehydrogenase [NAD(+)] to synthesize sn-glycerol 3-phosphate. Second, the mitochondrial outer membrane enzyme glycerol-3-phosphate acyltransferase esterifies an acyl-group to the sn-1 position of sn-glycerol 3-phosphate to form 1-acyl-sn-glycerol 3-phosphate (lysophosphatidic acid or LPA). Third, the enzyme 1-acyl-sn-glycerol-3-phosphate acyltransferase converts LPA into phosphatidic acid (PA or 1,2-diacyl-sn-glycerol 3-phosphate) by esterifying an acyl-group to the sn-2 position of the glycerol backbone. PA is then transferred to the inner mitochondrial membrane to continue cardiolipin synthesis. Fourth, magnesium-dependent phosphatidate cytidylyltransferase catalyzes the conversion of PA into CDP-diacylglycerol. Fifth, CDP-diacylglycerol--glycerol-3-phosphate 3-phosphatidyltransferase synthesizes phosphatidylglycerophosphate (PGP). Sixth, phosphatidylglycerophosphatase and protein-tyrosine phosphatase dephosphorylates PGP to form phosphatidylglycerol (PG). Last, cardiolipin synthase catalyzes the synthesis of cardiolipin by transferring a phosphatidyl group from a second CDP-diacylglycerol to PG. It requires a divalent metal cation cofactor.

References
PMID 16678169, PMID 21173190, PMID 22409430, PMID 16460752, PMID 24549054, PMID 7772607, PMID 14702039, PMID 17974005